One subsystem of Model Exported from COBRA Toolbox (emilpaulitz/PCM), a genome-scale metabolic model of an organism or community that the file does not name: 3 reactions and 6 genes.

reaction | equation | compartment | EC | gene rule | PMID
O-phospho-L-serine phosphohydrolase | H2O, water + O-Phosphoserine → Orthophosphate + Serine | chloroplast | 3.1.3.3 | ATws_4_1G27380 | -
3-Phospho-D-glycerate:NAD+ 2-oxidoreductase | NAD+ + 3-Phosphoglycerate ⇌ NADH + H+, proton + 3-Phosphohydroxypyruvate | chloroplast | 1.1.1.95 | ATws_4_1G26530 or ATws_4_3G28620 or ATws_4_4G41490 | -
3-Phosphoserine:2-oxoglutarate aminotransferase | alpha-Ketoglutarate, 2-Oxoglutarate + O-Phosphoserine ⇌ Glutamate + 3-Phosphohydroxypyruvate | chloroplast | 2.6.1.52 | ATws_4_2G17690 or ATws_4_4G42880 | -

Subsystem: MetaCyc:L-serine biosynthesis I